One subsystem of iS_1188 (pascalaldo/bigg_models_data), a genome-scale metabolic model of an organism or community that the file does not name: 214 reactions and 171 genes.

1. acyl-carrier protein synthase, EC 2.7.8.7
   CoA + apoprotein => H+ + Adenosine 3',5'-bisphosphate + acyl carrier protein  (cytosol)
   Genes: S4270 or S2798

2. 4-amino-4-deoxychorismate synthase, EC 2.6.1.85
   chorismate + L-Glutamine => L-Glutamate + 4-amino-4-deoxychorismate  (cytosol)
   Genes: S4384 and S1531

3. 4-aminobenzoate synthase, EC 4.1.3.38
   4-amino-4-deoxychorismate => 4-Aminobenzoate + H+ + Pyruvate  (cytosol)
   Genes: S1180

4. dihydropteroate synthase, EC 2.5.1.15
   6-hydroxymethyl-dihydropterin pyrophosphate + 4-Aminobenzoate => Dihydropteroate + Diphosphate  (cytosol)
   Genes: S3435

5. dihydrofolate synthase, EC 6.3.2.12, 6.3.2.17
   ATP + Dihydropteroate + L-Glutamate => ADP + 7,8-Dihydrofolate + H+ + Phosphate  (cytosol)
   Genes: S2526

6. dihydrofolate reductase, EC 1.5.1.3
   7,8-Dihydrofolate + H+ + NADPH <=> 5,6,7,8-Tetrahydrofolate + NADP+  (cytosol)
   Genes: S1759 or S0047

7. 1-deoxy-D-xylulose 5-phosphate synthase, EC 2.2.1.7
   H+ + Glyceraldehyde 3-phosphate + Pyruvate => 1-deoxy-D-xylulose 5-phosphate + CO2  (cytosol)
   Genes: S0365

8. 1-deoxy-D-xylulose reductoisomerase, EC 1.1.1.267
   1-deoxy-D-xylulose 5-phosphate + H+ + NADPH => NADP+ + 2-C-methyl-D-erythritol 4-phosphate  (cytosol)
   Genes: S0166

9. 2-C-methyl-D-erythritol 4-phosphate cytidylyltransferase, EC 2.7.7.60
   H+ + CTP + 2-C-methyl-D-erythritol 4-phosphate => Diphosphate + 4-(cytidine 5'-diphospho)-2-C-methyl-D-erythritol  (cytosol)
   Genes: S2963

10. 4-(cytidine 5'-diphospho)-2-C-methyl-D-erythritol kinase, EC 2.7.1.148
   4-(cytidine 5'-diphospho)-2-C-methyl-D-erythritol + ATP => ADP + H+ + 2-phospho-4-(cytidine 5'-diphospho)-2-C-methyl-D-erythritol  (cytosol)
   Genes: S1295

11. 2-C-methyl-D-erythritol 2,4-cyclodiphosphate synthase, EC 4.6.1.12
   2-phospho-4-(cytidine 5'-diphospho)-2-C-methyl-D-erythritol => 2-C-methyl-D-erythritol 2,4-cyclodiphosphate + CMP  (cytosol)
   Genes: S2962

12. 2C-methyl-D-erythritol 2,4 cyclodiphosphate dehydratase
   2 Flavodoxin reduced + H+ + 2-C-methyl-D-erythritol 2,4-cyclodiphosphate => H2O + 1-hydroxy-2-methyl-2-(E)-butenyl 4-diphosphate + 2 flavodoxin semi oxidized  (cytosol)
   Genes: (S3080 and S2733) or (S0620 and S2733)

13. 1-hydroxy-2-methyl-2-(E)-butenyl 4-diphosphate reductase (dmpp), EC 1.17.1.2
   H+ + 1-hydroxy-2-methyl-2-(E)-butenyl 4-diphosphate + NADH => H2O + Dimethylallyl diphosphate + NAD+  (cytosol)
   Genes: S0028

14. dimethylallyltranstransferase, EC 2.5.1.1
   Dimethylallyl diphosphate + Isopentenyl diphosphate => Geranyl diphosphate + Diphosphate  (cytosol)
   Genes: S0366

15. geranyltranstransferase, EC 2.5.1.10
   Geranyl diphosphate + Isopentenyl diphosphate => Diphosphate + Farnesyl diphosphate  (cytosol)
   Genes: S0366

16. Heme O synthase, EC 2.5.1.-
   H2O + Farnesyl diphosphate + Protoheme => Heme O + Diphosphate  (cytosol)
   Genes: S0374

17. Octaprenyl pyrophosphate synthase, EC 2.5.1.90
   Farnesyl diphosphate + 5 Isopentenyl diphosphate => 5 Diphosphate + all-trans-Octaprenyl diphosphate  (cytosol)
   Genes: S3445

18. 1,4-dihydroxy-2-naphthoate octaprenyltransferase, EC 2.5.1.74
   1,4-Dihydroxy-2-naphthoate + H+ + all-trans-Octaprenyl diphosphate => Diphosphate + CO2 + 2-Demethylmenaquinol 8  (cytosol)
   Genes: S3739

19. S-adenosylmethione:2-demthylmenaquinole methyltransferase (menaquinone 8), EC 2.1.1.163
   S-Adenosyl-L-methionine + 2-Demethylmenaquinol 8 => H+ + S-Adenosyl-L-homocysteine + Menaquinol 8  (cytosol)
   Genes: S3843

20. Hydroxybenzoate octaprenyltransferase, EC 2.5.1.39
   4-Hydroxybenzoate + all-trans-Octaprenyl diphosphate => Diphosphate + 3-Octaprenyl-4-hydroxybenzoate  (cytosol)
   Genes: S3566

21. Octaprenyl-hydroxybenzoate decarboxylase, EC 4.1.1.98
   H+ + 3-Octaprenyl-4-hydroxybenzoate => 2-Octaprenylphenol + CO2  (cytosol)
   Genes: S3833 and S2522

22. 2-Octaprenylphenol hydroxylase
   2-Octaprenylphenol + 0.5 O2 => 2-Octaprenyl-6-hydroxyphenol  (cytosol)
   Genes: S3841

23. 2-octaprenyl-6-hydroxyphenol methylase, EC 2.1.1.222
   S-Adenosyl-L-methionine + 2-Octaprenyl-6-hydroxyphenol => H+ + 2-Octaprenyl-6-methoxyphenol + S-Adenosyl-L-homocysteine  (cytosol)
   Genes: S2445

24. 2-octaprenyl-6-methoxyphenol hydroxylase
   2-Octaprenyl-6-methoxyphenol + 0.5 O2 => 2-Octaprenyl-6-methoxy-1,4-benzoquinol  (cytosol)
   Genes: S3092

25. 2-Octaprenyl-6-methoxy-benzoquinol methylase, EC 2.1.1.201
   S-Adenosyl-L-methionine + 2-Octaprenyl-6-methoxy-1,4-benzoquinol => H+ + 2-Octaprenyl-3-methyl-6-methoxy- 1,4-benzoquinol + S-Adenosyl-L-homocysteine  (cytosol)
   Genes: S3843

26. 2-Octaprenyl-3-methyl-6-methoxy-1,4-benzoquinol hydroxylase
   2-Octaprenyl-3-methyl-6-methoxy- 1,4-benzoquinol + 0.5 O2 => 2-Octaprenyl-3-methyl-5-hydroxy-6-methoxy-1,4-benzoquinol  (cytosol)
   Genes: S0642

27. 3-Dimethylubiquinonol 3-methyltransferase, EC 2.1.1.64
   S-Adenosyl-L-methionine + 2-Octaprenyl-3-methyl-5-hydroxy-6-methoxy-1,4-benzoquinol => H+ + Ubiquinol-8 + S-Adenosyl-L-homocysteine  (cytosol)
   Genes: S2445

28. 2-Octaprenyl-3-methyl-6-methoxy-1,4-benzoquinol hydroxylase (anaerobic)
   2 ATP + 2-Octaprenyl-3-methyl-6-methoxy- 1,4-benzoquinol + 3 H2O + NAD+ => 2 ADP + 3 H+ + NADH + 2-Octaprenyl-3-methyl-5-hydroxy-6-methoxy-1,4-benzoquinol + 2 Phosphate  (cytosol)

29. 2-octaprenyl-6-methoxyphenol hydroxylase (anaerobic)
   2 ATP + 2-Octaprenyl-6-methoxyphenol + 3 H2O + NAD+ => NADH + 2 ADP + 2-Octaprenyl-6-methoxy-1,4-benzoquinol + 2 Phosphate + 3 H+  (cytosol)

30. 2-Octaprenylphenol hydroxylase (anaerobic)
   3 H2O + 2-Octaprenylphenol + 2 ATP + NAD+ => 2 Phosphate + 3 H+ + NADH + 2 ADP + 2-Octaprenyl-6-hydroxyphenol  (cytosol)

31. Undecaprenyl diphosphate synthase, EC 2.5.1, 2.5.1.31, 2.5.1.
   Farnesyl diphosphate + 8 Isopentenyl diphosphate => Undecaprenyl diphosphate + 8 Diphosphate  (cytosol)
   Genes: S0167

32. isopentenyl-diphosphate D-isomerase, EC 5.3.3.2
   Isopentenyl diphosphate <=> Dimethylallyl diphosphate  (cytosol)
   Genes: S3074

33. 1-hydroxy-2-methyl-2-(E)-butenyl 4-diphosphate reductase (ipdp), EC 1.17.1.2
   H+ + 1-hydroxy-2-methyl-2-(E)-butenyl 4-diphosphate + NADH => H2O + Isopentenyl diphosphate + NAD+  (cytosol)
   Genes: S0028

34. 2C methyl D erythritol 2 4 cyclodiphosphate dehydratase
   2-C-methyl-D-erythritol 2,4-cyclodiphosphate + NADH => H2O + 1-hydroxy-2-methyl-2-(E)-butenyl 4-diphosphate + NAD+  (cytosol)
   Genes: S2733

35. Pyridoxine 5'-phosphate synthase
   1-deoxy-D-xylulose 5-phosphate + O-Phospho-4-hydroxy-L-threonine + NAD+ => CO2 + H+ + 2 H2O + NADH + Pyridoxine 5'-phosphate + Phosphate  (cytosol)
   Genes: S0051 and S2799

36. pyridoxine 5'-phosphate oxidase (anaerboic
   Pyridoxine 5'-phosphate + NAD+ => H+ + Pyridoxal 5'-phosphate + NADH  (cytosol)

37. D-alanine transaminase
   D-Alanine + Pyridoxal 5'-phosphate => Pyruvate + Pyridoxamine 5'-phosphate  (cytosol)
   Genes: S2770 or S0866

38. hypothetical enyme, EC 3.1.3.74
   H2O + Pyridoxamine 5'-phosphate => Pyridoxamine + Phosphate  (cytosol)

39. pyridoxamine kinase, EC 2.7.1.35
   Pyridoxamine + ATP => ADP + H+ + Pyridoxamine 5'-phosphate  (cytosol)
   Genes: S2619

40. pyridoxamine 5'-phosphate oxidase, EC 1.4.3.5
   H2O + O2 + Pyridoxamine 5'-phosphate => Hydrogen peroxide + Pyridoxal 5'-phosphate + Ammonium  (cytosol)
   Genes: S1795

41. alanine transaminase
   Pyridoxal 5'-phosphate + L-Alanine => Pyruvate + Pyridoxamine 5'-phosphate  (cytosol)
   Genes: S0866 or S2770

42. Pyridoxal 5-phosphate phosphatase, EC 3.1.3.74
   Pyridoxal 5'-phosphate + H2O => Pyridoxal + Phosphate  (cytosol)
   Genes: S0397 or S3851 or S0546

43. pyridoxal kinase, EC 2.7.1.35
   Pyridoxal + ATP => ADP + H+ + Pyridoxal 5'-phosphate  (cytosol)
   Genes: S1793 or S2619

44. pyridoxine 5'-phosphate oxidase, EC 1.4.3.5
   Pyridoxine 5'-phosphate + O2 => Hydrogen peroxide + Pyridoxal 5'-phosphate  (cytosol)
   Genes: S1795

45. Pyridoxine 5-phosphate phosphatase, EC 3.1.3.74
   H2O + Pyridoxine 5'-phosphate => Pyridoxine + Phosphate  (cytosol)
   Genes: S0546

46. pyridoxine kinase, EC 2.7.1.35
   Pyridoxine + ATP => ADP + H+ + Pyridoxine 5'-phosphate  (cytosol)
   Genes: S2619

47. thiazole phosphate synthesis
   H+ + dehydroglycine + ATP + NADPH + 1-deoxy-D-xylulose 5-phosphate + IscS with bound sulfur => 4-Methyl-5-(2-phosphoethyl)-thiazole + NADP+ + 2 H2O + Diphosphate + CO2 + IscS sulfur acceptor protein + AMP  (cytosol)
   Genes: S2749 and S3671 and S3673 and S0368 and thiS

48. thiamine-phosphate diphosphorylase, EC 2.5.1.3
   4-Methyl-5-(2-phosphoethyl)-thiazole + H+ + 2-Methyl-4-amino-5-hydroxymethylpyrimidine diphosphate => Diphosphate + Thiamin monophosphate  (cytosol)
   Genes: S3670

49. thiamine-phosphate kinase, EC 2.7.4.16
   Thiamin monophosphate + ATP => ADP + Thiamine diphosphate  (cytosol)
   Genes: S0362

50. thiamin pyrophosphatase, EC 3.6.1, 3.6.1.-, 3.6.1.15
   Thiamine diphosphate + H2O => H+ + Thiamin monophosphate + Phosphate  (cytosol)
   Genes: S1236

51. ThDP adenylyl transferase, EC 2.7.7
   H+ + Thiamine diphosphate + ADP => adenosine thiamine triphosphate + Phosphate  (cytosol)

52. ISC Cysteine desulfuration
   L-Cysteine + IscS sulfur acceptor protein => IscS with bound sulfur + L-Alanine  (cytosol)
   Genes: S2749

53. 8-amino-7-oxononanoate synthase, EC 2.3.1.47
   Pimeloyl-[acyl-carrier protein] + L-Alanine => 8-Amino-7-oxononanoate + acyl carrier protein + CO2  (cytosol)
   Genes: S0767

54. adenosylmethionine-8-amino-7-oxononanoate transaminase, EC 2.6.1.62
   S-Adenosyl-L-methionine + 8-Amino-7-oxononanoate <=> 7,8-Diaminononanoate + S-Adenosyl-4-methylthio-2-oxobutanoate  (cytosol)
   Genes: S0765

55. dethiobiotin synthase, EC 6.3.3.3
   7,8-Diaminononanoate + ATP + CO2 => Dethiobiotin + ADP + 3 H+ + Phosphate  (cytosol)
   Genes: S0769

56. Biotin synthase
   Dethiobiotin + S-Adenosyl-L-methionine + [2Fe-2S] iron-sulfur cluster => Biotin + H+ + 5'-Deoxyadenosine + L-Methionine + [2Fe-1S] desulfurated iron-sulfur cluster  (cytosol)
   Genes: S0766

57. ISC [2Fe-2S] regeneration
   IscS with bound sulfur + [2Fe-1S] desulfurated iron-sulfur cluster + IscU scaffold protein => IscU with bound [2Fe-2S] cluster + 4 H+ + IscS sulfur acceptor protein  (cytosol)
   Genes: S2749 and S2748

58. ISC [2Fe-2S] Synthesis II
   IscU with bound [2Fe-2S] cluster + FADH2 + 2 IscS with bound sulfur + 2 Fe2+ => FAD + IscU with two bound [2Fe-2S] clusters + 2 IscS sulfur acceptor protein + 6 H+  (cytosol)
   Genes: S3876 and S2749 and S2748

59. ISC [4Fe-4S] Reduction
   IscU with two bound [2Fe-2S] clusters + FADH2 + 2 H+ => IscU with bound [4Fe-4S] cluster + FAD  (cytosol)
   Genes: S2748

60. ISC [4Fe-4S] Transfer
   IscU with bound [4Fe-4S] cluster + 4 H+ => [4Fe-4S] iron-sulfur cluster + IscU scaffold protein  (cytosol)
   Genes: S2747 and S2748

61. iron-sulfur cluster damage (peroxide, spontaneous)
   Hydrogen peroxide + 2 H+ + 2 [4Fe-4S] iron-sulfur cluster => 2 [3Fe-4S] damaged iron-sulfur cluster + 2 H2O + 2 Fe3+  (cytosol)
   Genes: none (spontaneous)

62. iron-sulfur cluster repair
   Fe2+ + [3Fe-4S] damaged iron-sulfur cluster => [4Fe-4S] iron-sulfur cluster  (cytosol)
   Genes: S4542

63. iron-sulfur cluster damage (nitrous oxide, spontaneous)
   2 H+ + 2 [4Fe-4S] iron-sulfur cluster + 2 Nitric oxide => 2 [3Fe-4S] damaged iron-sulfur cluster + H2O + 2 Fe3+ + Nitrous oxide  (cytosol)
   Genes: none (spontaneous)

64. Fe(III) reduction
   FADH2 + 2 Fe3+ => FAD + 2 H+ + 2 Fe2+  (cytosol)
   Genes: S3832

65. Ferrochelatase, EC 4.99.1.1
   Protoporphyrin + Fe2+ => 2 H+ + Protoheme  (cytosol)
   Genes: S0427

66. ISC [2Fe-2S] Synthesis
   FADH2 + 2 IscS with bound sulfur + 2 Fe2+ + IscU scaffold protein => IscU with bound [2Fe-2S] cluster + FAD + 6 H+ + 2 IscS sulfur acceptor protein  (cytosol)
   Genes: S3876 and S2749 and S2748

67. ISC [2Fe-2S] Transfer
   IscU with bound [2Fe-2S] cluster + 4 H+ => [2Fe-2S] iron-sulfur cluster + IscU scaffold protein  (cytosol)
   Genes: S2747 and S2748

68. SUF [2Fe-2S] Synthesis
   H2O + ATP + 2 Fe2+ + SufBCD scaffold complex + FADH2 + 2 SufSE with bound sulfur => ADP + 7 H+ + SufBCD with bound [2Fe-2S] cluster + FAD + 2 SufSE sulfur acceptor complex + Phosphate  (cytosol)
   Genes: S3876 and S1845 and S1844 and S1843 and S1841 and S1842

69. SUF [2Fe-2S] Synthesis II
   FADH2 + H2O + ATP + 2 Fe2+ + SufBCD with bound [2Fe-2S] cluster + 2 SufSE with bound sulfur => ADP + FAD + 7 H+ + 2 SufSE sulfur acceptor complex + SufBCD with two bound [2Fe-2S] clusters + Phosphate  (cytosol)
   Genes: S3876 and S1845 and S1844 and S1843 and S1841 and S1842

70. SUF [4Fe-4S] Reduction
   2 H+ + FADH2 + SufBCD with two bound [2Fe-2S] clusters => FAD + SufBCD with bound [4Fe-4S] cluster  (cytosol)
   Genes: S1845 and S1844 and S1843

71. SUF [4Fe-4S] Transfer
   4 H+ + SufBCD with bound [4Fe-4S] cluster => SufBCD scaffold complex + [4Fe-4S] iron-sulfur cluster  (cytosol)
   Genes: S1846 and S1845 and S1844 and S1843

72. Lipoate synthase
   2 S-Adenosyl-L-methionine + H+ + octanoate (protein bound) + [4Fe-4S] iron-sulfur cluster + NAD+ => 2 Fe2+ + NADH + lipoate (protein bound) + 2 5'-Deoxyadenosine + [2Fe-2S] iron-sulfur cluster + 2 L-Methionine  (cytosol)
   Genes: S0675

73. 5'-deoxyadenosine nuclosidase
   H2O + 5'-Deoxyadenosine => 5'-deoxyribose + Adenine  (cytosol)
   Genes: S0154

74. sirohydrochlorin ferrochelatase, EC 4.99.1.4
   sirohydrochlorin + Fe2+ => 3 H+ + Siroheme  (cytosol)
   Genes: S4376

75. SUF [2Fe-2S] regeneration
   SufBCD scaffold complex + ATP + H2O + [2Fe-1S] desulfurated iron-sulfur cluster + SufSE with bound sulfur => ADP + 5 H+ + SufSE sulfur acceptor complex + Phosphate + SufBCD with bound [2Fe-2S] cluster  (cytosol)
   Genes: S1845 and S1844 and S1843 and S1841 and S1842

76. SUF [2Fe-2S] Transfer
   4 H+ + SufBCD with bound [2Fe-2S] cluster => SufBCD scaffold complex + [2Fe-2S] iron-sulfur cluster  (cytosol)
   Genes: S1846 and S1845 and S1844 and S1843

77. SUF Cysteine desulfuration
   L-Cysteine + SufSE sulfur acceptor complex => L-Alanine + SufSE with bound sulfur  (cytosol)
   Genes: S1841 and S1842

78. MoaD sulfuration (nadh, assumed)
   MoaD Protein with bound AMP + IscS with bound sulfur + NADH => MoaD Protein with thiocarboxylate + IscS sulfur acceptor protein + AMP + NAD+  (cytosol)
   Genes: S2749 and S0775

79. molybdopterin synthase
   cyclic pyranopterin monophosphate + Cu2+ + 2 MoaD Protein with thiocarboxylate => 2 MoaD Protein with carboxylate + 5 H+ + molybdopterin  (cytosol)
   Genes: S0775 and S0776

80. molybdopterin synthase sulfurylase
   H+ + MoaD Protein with carboxylate + ATP => MoaD Protein with bound AMP + Diphosphate  (cytosol)
   Genes: S0819

81. molybdopterin adenylyltransferase, EC 2.7.7.75
   H+ + molybdopterin + ATP => adenylated molybdopterin + Diphosphate  (cytosol)
   Genes: S0009

82. bis-molybdenum cofactor synthase
   adenylated molybdopterin + molybdenum cofactor => bis-molybdenum cofactor + Cu2+ + AMP  (cytosol)
   Genes: S0820

83. bis-molybdopterin guanine dinucleotide synthase (single GDP)
   H+ + bis-molybdenum cofactor + GTP => Diphosphate + bis-molybdopterin mono-guanine dinucleotide  (cytosol)
   Genes: S3819 or (S3819 and S3820)

84. bis-molybdopterin guanine dinucleotide synthase
   bis-molybdopterin mono-guanine dinucleotide + H+ + GTP => Diphosphate + bis-molybdopterin guanine dinucleotide  (cytosol)
   Genes: S3819 or (S3819 and S3820)

85. tungsten bispterin cofactor synthase
   adenylated molybdopterin + tungsten binding cofactor => tungsten bispterin cofactor + Cu2+ + AMP  (cytosol)
   Genes: S0820

86. tungsten bispterin guanine dinucleotide synthase (single GDP)
   H+ + GTP + tungsten bispterin cofactor => Diphosphate + tungsten bispterin cofactor mono-guanine dinucleotide  (cytosol)
   Genes: S3819 or (S3819 and S3820)

87. tungsten bispterin guanine dinucleotide synthase
   H+ + GTP + tungsten bispterin cofactor mono-guanine dinucleotide => tungsten bispterin cofactor guanine dinucleotide + Diphosphate  (cytosol)
   Genes: S3819 or (S3819 and S3820)

88. molybdenum cofactor synthase
   adenylated molybdopterin + 2 H+ + Molybdate => H2O + Cu2+ + AMP + molybdenum cofactor  (cytosol)
   Genes: S0820

89. molybdopterin guanine dinucleotide synthase
   molybdenum cofactor + H+ + GTP => molybdopterin guanine dinucleotide + Diphosphate  (cytosol)
   Genes: S3819 or (S3819 and S3820)

90. tungsten pterin cofactor synthase
   adenylated molybdopterin + 2 H+ + tungstate => H2O + Cu2+ + AMP + tungsten binding cofactor  (cytosol)
   Genes: S0820

91. thiazole phosphate synthesis
   1-deoxy-D-xylulose 5-phosphate + L-Tyrosine + ATP + L-Cysteine => 4-Methyl-5-(2-phosphoethyl)-thiazole + L-Alanine + 4-Hydroxy-benzyl-alcohol + H2O + Diphosphate + AMP + H+ + CO2  (cytosol)
   Genes: S2749 and S3671 and (S3673 and S3672) and S0368 and thiS

92. gamma-glutamylcysteine synthetase, EC 6.3.2.2
   L-Glutamate + ATP + L-Cysteine => ADP + H+ + gamma-L-Glutamyl-L-cysteine + Phosphate  (cytosol)
   Genes: S2902

93. glutathione synthetase, EC 6.3.2.3
   Glycine + ATP + gamma-L-Glutamyl-L-cysteine => ADP + H+ + Phosphate + Reduced glutathione  (cytosol)
   Genes: S3142

94. formaldehyde glutathione ligase (spontaneous), EC 4.4.1.22
   Formaldehyde + Reduced glutathione <=> hydroxymethylglutathione  (cytosol)
   Genes: none (spontaneous)

95. glutathione oxidoreductase, EC 1.8.1.7
   H+ + Oxidized glutathione + NADPH <=> NADP+ + 2 Reduced glutathione  (cytosol)
   Genes: S4237

96. Glutamyl-tRNA synthetase, EC 6.1.1, 6.1.1.17, 6.1.1.24
   L-Glutamate + tRNA (Glu) + ATP => L-Glutamyl-tRNA(Glu) + AMP + Diphosphate  (cytosol)
   Genes: S2605

97. glutamyl-tRNA reductase, EC 1.2.1.70
   L-Glutamyl-tRNA(Glu) + H+ + NADPH => tRNA (Glu) + NADP+ + L-Glutamate 1-semialdehyde  (cytosol)
   Genes: S1297

98. glutamate-1-semialdehyde aminotransferase, EC 5.4.3.8
   L-Glutamate 1-semialdehyde <=> 5-Amino-4-oxopentanoate  (cytosol)
   Genes: S0149

99. porphobilinogen synthase, EC 4.2.1.24
   2 5-Amino-4-oxopentanoate => H+ + 2 H2O + Porphobilinogen  (cytosol)
   Genes: S0270

100. hydroxymethylbilane synthase, EC 2.5.1.61, 4.3.1.8
   H2O + 4 Porphobilinogen => Hydroxymethylbilane + 4 Ammonium  (cytosol)
   Genes: S3879

101. uroporphyrinogen-III synthase, EC 4.2.1.75
   Hydroxymethylbilane => H2O + Uroporphyrinogen III  (cytosol)
   Genes: S3880

102. uroporphyrinogen methyltransferase, EC 2.1.1.107
   2 S-Adenosyl-L-methionine + Uroporphyrinogen III => H+ + dihydrosirohydrochlorin + 2 S-Adenosyl-L-homocysteine  (cytosol)
   Genes: S3881 or S4376

103. sirohydrochlorin dehydrogenase (NAD), EC 1.3.1.76
   dihydrosirohydrochlorin + NAD+ => sirohydrochlorin + H+ + NADH  (cytosol)
   Genes: S4376

104. Sirohydrochlorin cobaltochelatase, EC 4.99.1.3
   dihydrosirohydrochlorin + Co2+ => 2 H+ + Cobalt-precorrin-2  (cytosol)
   Genes: S4376

105. uroporphyrinogen decarboxylase (uroporphyrinogen III), EC 4.1.1.37
   4 H+ + Uroporphyrinogen III => Coproporphyrinogen III + 4 CO2  (cytosol)
   Genes: S3666

106. Oxygen Independent coproporphyrinogen-III oxidase, EC 1.3.98.3, 1.3.99.22
   2 S-Adenosyl-L-methionine + Coproporphyrinogen III => Protoporphyrinogen IX + 2 5'-Deoxyadenosine + 2 L-Methionine + 2 CO2  (cytosol)
   Genes: S3809

107. protoporphyrinogen oxidase (aerobic), EC 1.3.3.4
   Protoporphyrinogen IX + 1.5 O2 => 3 H2O + Protoporphyrin  (cytosol)
   Genes: S3826

108. protoporphyrinogen oxidase (anaerobic), EC 1.3.3.4
   Protoporphyrinogen IX + 3 Fumarate => 3 Succinate + Protoporphyrin  (cytosol)
   Genes: S3826

109. O-Phospho-4-hydroxy-L-threonine:2-oxoglutarate aminotransferase, EC 2.6.1.52
   2-Oxo-3-hydroxy-4-phosphobutanoate + L-Glutamate <=> O-Phospho-4-hydroxy-L-threonine + 2-Oxoglutarate  (cytosol)
   Genes: S0966

110. 2-succinyl-5-enolpyruvyl-6-hydroxy-3-cyclohexene-1-carboxylate synthase, EC 2.2.1.9
   Isochorismate + H+ + 2-Oxoglutarate => 2-succinyl-5-enolpyruvyl-6-hydroxy-3-cyclohexene-1-carboxylate + CO2  (cytosol)
   Genes: S2477

111. 2-succinyl-6-hydroxy-2,4-cyclohexadiene 1-carboxylate synthase, EC 4.2.99.20
   2-succinyl-5-enolpyruvyl-6-hydroxy-3-cyclohexene-1-carboxylate => Pyruvate + 2-Succinyl-6-hydroxy-2,4-cyclohexadiene-1-carboxylate  (cytosol)
   Genes: S2476

112. O-succinylbenzoate-CoA synthase, EC 4.2.1.113
   2-Succinyl-6-hydroxy-2,4-cyclohexadiene-1-carboxylate => o-Succinylbenzoate + H2O  (cytosol)
   Genes: S2474

113. o-succinylbenzoate-CoA ligase, EC 6.2.1.26
   CoA + o-Succinylbenzoate + ATP => AMP + Diphosphate + O-Succinylbenzoyl-CoA  (cytosol)
   Genes: S2473

114. 1,4-dihydroxy-2-napthoyl-CoA synthase
   H+ + O-Succinylbenzoyl-CoA => H2O + 1,4-dihydroxy-2-napthoyl-CoA  (cytosol)
   Genes: S2475

115. 1,4-dihydroxy-2-napthoyl-CoA thioesterase
   H2O + 1,4-dihydroxy-2-napthoyl-CoA => CoA + 1,4-Dihydroxy-2-naphthoate + H+  (cytosol)
   Genes: S0574

116. naphthoate synthase, EC 4.1.3.36
   O-Succinylbenzoyl-CoA => 1,4-Dihydroxy-2-naphthoate + CoA  (cytosol)
   Genes: S2475

117. 4-Hydroxy-L-threonine synthase, EC 4.2.3, 4.2.3.1
   O-Phospho-4-hydroxy-L-threonine + H2O => Phosphate + 4-Hydroxy-L-threonine  (cytosol)
   Genes: S0004

118. 4-Hydroxy-L-threonine kinase, EC 2.7.1
   4-Hydroxy-L-threonine + ATP => ADP + H+ + O-Phospho-4-hydroxy-L-threonine  (cytosol)
   Genes: S0003

119. 4-amino-2-methyl-5-phosphomethylpyrimidine synthetase
   H2O + 5-amino-1-(5-phospho-D-ribosyl)imidazole + NAD+ => 2 Formate + 4-Amino-2-methyl-5-phosphomethylpyrimidine + 3 H+ + NADH  (cytosol)
   Genes: S3669

120. phosphomethylpyrimidine kinase, EC 2.7.4.7
   4-Amino-2-methyl-5-phosphomethylpyrimidine + ATP => ADP + 2-Methyl-4-amino-5-hydroxymethylpyrimidine diphosphate  (cytosol)
   Genes: S2290

121. 2-Methyl-4-amino-5-hydroxymethylpyrimidine diphosphatase
   H2O + 2-Methyl-4-amino-5-hydroxymethylpyrimidine diphosphate => 4-Amino-2-methyl-5-phosphomethylpyrimidine + H+ + Phosphate  (cytosol)
   Genes: S0397 or S1236

122. aspartate 1-decarboxylase, EC 4.1.1.11, 4.1.1.15
   H+ + L-Aspartate => beta-Alanine + CO2  (cytosol)
   Genes: S0130

123. pantothenate synthase, EC 6.3.2.1
   (R)-Pantoate + beta-Alanine + ATP => H+ + (R)-Pantothenate + Diphosphate + AMP  (cytosol)
   Genes: S0132

124. pantothenate kinase, EC 2.7.1.33
   (R)-Pantothenate + ATP => ADP + D-4'-Phosphopantothenate + H+  (cytosol)
   Genes: S3688

125. phosphopantothenate-cysteine ligase, EC 6.3.2.5
   D-4'-Phosphopantothenate + L-Cysteine + CTP => N-((R)-4-Phosphopantothenoyl)-L-cysteine + H+ + Diphosphate + CMP  (cytosol)
   Genes: S4090

126. phosphopantothenoylcysteine decarboxylase, EC 4.1.1.36
   N-((R)-4-Phosphopantothenoyl)-L-cysteine + H+ => Pantetheine 4'-phosphate + CO2  (cytosol)
   Genes: S4090

127. pantetheine-phosphate adenylyltransferase, EC 2.7.7.3
   Pantetheine 4'-phosphate + H+ + ATP => Diphosphate + Dephospho-CoA  (cytosol)
   Genes: S4095

128. dephospho-CoA kinase, EC 2.7.1.24
   ATP + Dephospho-CoA => CoA + H+ + ADP  (cytosol)
   Genes: S0102

129. triphosphoribosyl-dephospho-CoA synthase, EC 2.4.2.52
   ATP + Dephospho-CoA => 2'-(5''-triphosphoribosyl)-3'-dephospho-CoA + Adenine  (cytosol)
   Genes: S0537

130. Cobinamide adenyltransferase, EC 2.5.1.17
   H+ + Cobinamide + ATP <=> Adenosyl cobinamide + Inorganic triphosphate  (cytosol)
   Genes: S1357

131. cob(I)alamin adenosyltransferase, EC 2.5.1.17
   Cob(I)alamin + H+ + ATP <=> Adenosylcobalamin + Inorganic triphosphate  (cytosol)
   Genes: S1357

132. Chorismate pyruvate lyase, EC 4.1.3.40
   chorismate => Pyruvate + 4-Hydroxybenzoate  (cytosol)
   Genes: S3565

133. cyclic pyranopterin monophosphate synthase, EC 4.1.99.18
   H2O + GTP => cyclic pyranopterin monophosphate + Diphosphate  (cytosol)
   Genes: S0772 and S0774

134. 3,4-Dihydroxy-2-butanone-4-phosphate synthase, EC 4.1.99.12
   D-Ribulose 5-phosphate => Formate + H+ + 3,4-dihydroxy-2-butanone 4-phosphate  (cytosol)
   Genes: S3286

135. riboflavin synthase, EC 2.5.1.78, 2.5.1.9
   4-(1-D-Ribitylamino)-5-aminouracil + 3,4-dihydroxy-2-butanone 4-phosphate => 6,7-Dimethyl-8-(1-D-ribityl)lumazine + 2 H2O + Phosphate  (cytosol)
   Genes: S1822

136. riboflavin synthase, EC 2.5.1.9
   2 6,7-Dimethyl-8-(1-D-ribityl)lumazine => Riboflavin + 4-(1-D-Ribitylamino)-5-aminouracil  (cytosol)
   Genes: S0360

137. flavin reductase, EC 1.5.1.30, 1.5.1.41
   H+ + Riboflavin + NADPH => Reduced riboflavin + NADP+  (cytosol)
   Genes: S3832 or (S2972 and S2973)

138. flavin reductase (NAD), EC 1.5.1.36, 1.5.1.41
   H+ + NADH + Riboflavin => Reduced riboflavin + NAD+  (cytosol)
   Genes: S3832

139. riboflavin kinase, EC 2.7.1.26
   ATP + Riboflavin => ADP + H+ + FMN  (cytosol)
   Genes: S0024

140. FMN adenylyltransferase, EC 2.7.7.2
   H+ + FMN + ATP => FAD + Diphosphate  (cytosol)
   Genes: S0024

141. FMN reductase, EC 1.5.1.-, 1.5.1.36, 1.5.1.39
   FMN + NADH + H+ => Reduced FMN + NAD+  (cytosol)
   Genes: S1001 or S3832

142. FMN reductase, EC 1.5.1.-, 1.5.1.38, 1.5.1.39
   FMN + H+ + NADPH => NADP+ + Reduced FMN  (cytosol)
   Genes: S3832 or S1001 or (S2972 and S2973)

143. 2,3-dihydroxybenzoylserine hydrolase
   2,3-dihydroxybenzoylserine + H2O => 2,3-Dihydroxybenzoate + L-Serine  (cytosol)

144. 2,3-dihydro-2,3-dihydroxybenzoate dehydrogenase, EC 1.3.1.28
   2,3-Dihydro-2,3-dihydroxybenzoate + NAD+ <=> 2,3-Dihydroxybenzoate + H+ + NADH  (cytosol)
   Genes: S0516

145. 2,3-dihydroxybenzoate adenylate synthase, EC 2.7.7.58
   2,3-Dihydroxybenzoate + H+ + ATP => (2,3-Dihydroxybenzoyl)adenylate + Diphosphate  (cytosol)
   Genes: S0514

146. enterochelin synthase
   3 L-seryl-AMP + 3 (2,3-Dihydroxybenzoyl)adenylate => 9 H+ + Enterochelin + 6 AMP  (cytosol)
   Genes: S0501

147. (L-seryl)adenylate synthase
   H+ + ATP + L-Serine <=> L-seryl-AMP + Diphosphate  (cytosol)
   Genes: S0504

148. 1-Deoxy-D-xylulose kinase, EC 2.7.1
   1-deoxy-D-xylulose + ATP => 1-deoxy-D-xylulose 5-phosphate + ADP + H+  (cytosol)
   Genes: S4161

149. Erythrose 4-phosphate dehydrogenase, EC 1.2.1.72
   H2O + D-Erythrose 4-phosphate + NAD+ <=> 4-Phospho-D-erythronate + 2 H+ + NADH  (cytosol)
   Genes: S3112 or S1559

150. Erythronate 4-phosphate (4per) dehydrogenase, EC 1.1.1.290
   4-Phospho-D-erythronate + NAD+ <=> 2-Oxo-3-hydroxy-4-phosphobutanoate + H+ + NADH  (cytosol)
   Genes: S2531

151. FAD reductase, EC 1.5.1.36, 1.5.1.37, 1.5.1.45
   FAD + H+ + NADH => FADH2 + NAD+  (cytosol)
   Genes: S3832

152. FAD reductase, EC 1.5.1.30, 1.5.1.45
   FAD + H+ + NADPH => FADH2 + NADP+  (cytosol)
   Genes: S2972 and S2973

153. GDP diphosphokinase, EC 2.7.6.5
   ATP + GDP => H+ + Guanosine 3',5'-bis(diphosphate) + AMP  (cytosol)
   Genes: S2991 or S4079

154. guanosine-3',5'-bis(diphosphate) 3'-diphosphatase, EC 3.1.7.2
   Guanosine 3',5'-bis(diphosphate) + H2O => Diphosphate + GDP  (cytosol)
   Genes: S4079

155. glutathione hydralase (periplasmic), EC 3.4.19, 3.4.19.13
   H2O + Reduced glutathione => L-Glutamate + Cys-Gly  (periplasm)
   Genes: S4298

156. GTP cyclohydrolase I, EC 3.5.4.16
   H2O + GTP => Formate + 2-Amino-4-hydroxy-6-(erythro-1,2,3-trihydroxypropyl)dihydropteridine triphosphate + H+  (cytosol)
   Genes: S2367

157. 6-carboxy-5,6,7,8-tetrahydropterin synthase, EC 4.1.2.50
   H2O + 2-Amino-4-hydroxy-6-(erythro-1,2,3-trihydroxypropyl)dihydropteridine triphosphate => H+ + Acetaldehyde + Inorganic triphosphate + 6-carboxy-5,6,7,8-tetrahydropterin  (cytosol)
   Genes: S2974

158. 7-deaza-7-carboxyguanine synthase, EC 4.3.99.3
   H+ + 6-carboxy-5,6,7,8-tetrahydropterin => 7-deaza-7-carboxyguanine + Ammonium  (cytosol)

159. 7-cyano-7-carbaguanine synthase, EC 6.3.4.20
   7-deaza-7-carboxyguanine + ATP + Ammonium => ADP + 7-cyano-7-carbaguanine + H+ + H2O + Phosphate  (cytosol)
   Genes: S0395

160. 7-cyano-7-deazaguanine reductase, EC 1.7.1.13
   7-cyano-7-carbaguanine + 3 H+ + 2 NADPH => 2 NADP+ + 7-aminomethyl-7-deazaguanine  (cytosol)
   Genes: S3002

161. dihydroneopterin triphosphate 2'-epimerase, EC 5.1.99.
   2-Amino-4-hydroxy-6-(erythro-1,2,3-trihydroxypropyl)dihydropteridine triphosphate <=> dihydromonapterin-triphosphate  (cytosol)
   Genes: S2514

162. Dihydroneopterin triphosphate pyrophosphatase, EC 3.6.1.67
   H2O + 2-Amino-4-hydroxy-6-(erythro-1,2,3-trihydroxypropyl)dihydropteridine triphosphate => H+ + Diphosphate + Dihydroneopterin monophosphate  (cytosol)
   Genes: S0098 or S1941

163. Dihydroneopterin monophosphate dephosphorylase, EC 3.6.1, 3.6.1.-
   H2O + Dihydroneopterin monophosphate => Dihydroneopterin + Phosphate  (cytosol)

164. dihydroneopterin aldolase reversible, EC 4.1.2.25
   Dihydroneopterin <=> 6-hydroxymethyl dihydropterin + Glycolaldehyde  (cytosol)
   Genes: S3304

165. 6-hydroxymethyl-dihydropterin pyrophosphokinase, EC 2.7.6.3
   6-hydroxymethyl dihydropterin + ATP => 6-hydroxymethyl-dihydropterin pyrophosphate + H+ + AMP  (cytosol)
   Genes: S0137

166. Dihydroneopterin epimerase
   Dihydroneopterin <=> Dihydromonapterin  (cytosol)
   Genes: S3304

167. Dihydromonapterin reductase
   H+ + Dihydromonapterin + NADPH => NADP+ + Tetrahydromonapterin  (cytosol)
   Genes: S1759

168. GTP cyclohydrolase II (25drapp), EC 3.5.4.25
   3 H2O + GTP => Formate + 2,5-Diamino-6-(ribosylamino)-4-(3H)-pyrimidinone 5'-phosphate + 2 H+ + Diphosphate  (cytosol)
   Genes: S1364

169. diaminohydroxyphosphoribosylaminopryrimidine deaminase (25drapp), EC 3.5.4.26
   2,5-Diamino-6-(ribosylamino)-4-(3H)-pyrimidinone 5'-phosphate + H+ + H2O => 5-Amino-6-(5'-phosphoribosylamino)uracil + Ammonium  (cytosol)
   Genes: S0359

170. 5-amino-6-(5-phosphoribosylamino)uracil reductase, EC 1.1.1.193
   H+ + 5-Amino-6-(5'-phosphoribosylamino)uracil + NADPH => NADP+ + 5-Amino-6-(5'-phosphoribitylamino)uracil  (cytosol)
   Genes: S0359

171. pyrimidine phosphatase, EC 3.1.3.-, 3.1.3.104
   5-Amino-6-(5'-phosphoribitylamino)uracil + H2O => Phosphate + 4-(1-D-Ribitylamino)-5-aminouracil  (cytosol)

172. GTP diphosphokinase, EC 2.7.6.5
   ATP + GTP => H+ + AMP + Guanosine 3'-diphosphate 5'-triphosphate  (cytosol)
   Genes: S2991

173. guanosine 3'-diphosphate 5'-triphosphate 3'-diphosphatase, EC 3.1.7.2
   H2O + Guanosine 3'-diphosphate 5'-triphosphate => Diphosphate + GTP  (cytosol)
   Genes: S4079

174. guanosine-5'-triphosphate,3'-diphosphate diphosphatase, EC 3.6.1.11, 3.6.1.40
   H2O + Guanosine 3'-diphosphate 5'-triphosphate => H+ + Guanosine 3',5'-bis(diphosphate) + Phosphate  (cytosol)
   Genes: S3907

175. hydroxyethylthiazole kinase, EC 2.7.1.50
   4-Methyl-5-(2-hydroxyethyl)-thiazole + ATP => 4-Methyl-5-(2-phosphoethyl)-thiazole + H+ + ADP  (cytosol)
   Genes: S2291

176. hydroxymethylpyrimidine kinase (ATP), EC 2.7.1.49
   4-Amino-5-hydroxymethyl-2-methylpyrimidine + ATP => ADP + 4-Amino-2-methyl-5-phosphomethylpyrimidine + H+  (cytosol)
   Genes: S2290 or S2619

177. isochorismate synthase, EC 5.4.4.2
   chorismate <=> Isochorismate  (cytosol)
   Genes: S2478

178. isochorismatase, EC 3.3.2.1
   Isochorismate + H2O => 2,3-Dihydro-2,3-dihydroxybenzoate + Pyruvate  (cytosol)
   Genes: S0515

179. Lipoyl(octanoyl) transferase
   H+ + Octanoyl-ACP (n-C8:0ACP) => octanoate (protein bound) + acyl carrier protein  (cytosol)
   Genes: S0673

180. Malonyl-CoA methyltransferase
   S-Adenosyl-L-methionine + Malonyl-CoA => malonyl-CoA methyl ester + S-Adenosyl-L-homocysteine  (cytosol)
   Genes: S0768

181. 3-Oxo-glutaryl-[ACP] methyl ester synthase
   malonyl-CoA methyl ester + H+ + Malonyl-[acyl-carrier protein] => CoA + 3-Oxo-glutaryl-[acyl-carrier protein] methyl ester + CO2  (cytosol)
   Genes: S1175

182. 3-Oxo-glutaryl-[ACP] methyl ester reductase
   H+ + 3-Oxo-glutaryl-[acyl-carrier protein] methyl ester + NADPH => NADP+ + 3-Hydroxyglutaryl-[acyl-carrier protein] methyl ester  (cytosol)
   Genes: S1177

183. 3-Oxo-glutaryl-[ACP] methyl ester dehydratase, EC 4.2.1.59
   3-Hydroxyglutaryl-[acyl-carrier protein] methyl ester => Enoylglutaryl-[acyl-carrier protein] methyl ester + H2O  (cytosol)
   Genes: S0173

184. Enoylglutaryl-[ACP] methyl ester reductase, EC 1.3.1.10
   H+ + Enoylglutaryl-[acyl-carrier protein] methyl ester + NADPH => NADP+ + Glutaryl-[acyl-carrier protein] methyl ester  (cytosol)
   Genes: S1375

185. 3-Oxo-pimeloyl-[ACP] methyl ester synthase
   Glutaryl-[acyl-carrier protein] methyl ester + H+ + Malonyl-[acyl-carrier protein] => 3-Oxo-pimeloyl-[acyl-carrier protein] methyl ester + acyl carrier protein + CO2  (cytosol)
   Genes: S2534

186. 3-Oxo-pimeloyl-[ACP] methyl ester reductase
   H+ + 3-Oxo-pimeloyl-[acyl-carrier protein] methyl ester + NADPH => NADP+ + 3-Hydroxypimeloyl-[acyl-carrier protein] methyl ester  (cytosol)
   Genes: S1177

187. 3-Oxo-pimeloyl-[ACP] methyl ester dehydratase, EC 4.2.1.59
   3-Hydroxypimeloyl-[acyl-carrier protein] methyl ester => Enoylpimeloyl-[acyl-carrier protein] methyl ester + H2O  (cytosol)
   Genes: S0173

188. Enoylpimeloyl-[ACP] methyl ester reductase, EC 1.3.1.10
   H+ + Enoylpimeloyl-[acyl-carrier protein] methyl ester + NADPH => Pimeloyl-[acyl-carrier protein] methyl ester + NADP+  (cytosol)
   Genes: S1375

189. Pimeloyl-[ACP] methyl ester esterase, EC 3.1.1.85
   Pimeloyl-[acyl-carrier protein] methyl ester + H2O => Pimeloyl-[acyl-carrier protein] + Methanol  (cytosol)
   Genes: S4329

190. 3-methyl-2-oxobutanoate hydroxymethyltransferase, EC 2.1.2.11
   3-Methyl-2-oxobutanoate + H2O + 5,10-Methylenetetrahydrofolate => 5,6,7,8-Tetrahydrofolate + 2-Dehydropantoate  (cytosol)
   Genes: S0133

191. 2-dehydropantoate 2-reductase, EC 1.1.1.169
   H+ + 2-Dehydropantoate + NADPH => (R)-Pantoate + NADP+  (cytosol)
   Genes: S0370 or S3910

192. NAD diphosphatase, EC 3.6.1.22, 3.6.1.9
   H2O + NAD+ => 2 H+ + AMP + NMN  (cytosol)
   Genes: S3667 or S2612

193. nicotinamide-nucleotide adenylyltransferase, EC 2.7.7.1, 2.7.7.18
   H+ + ATP + NMN => Diphosphate + NAD+  (cytosol)
   Genes: S4693 or S0664

194. nicotinamide-nucleotide amidase, EC 3.5.1.42
   H2O + NMN => Nicotinate D-ribonucleotide + Ammonium  (cytosol)

195. Nicotinate-nucleotide dimethylbenzimidazole phosphoribosyltransferase, EC 2.4.2.21
   Nicotinate D-ribonucleotide + 5,6-Dimethylbenzimidazole => H+ + Nicotinate + N1-(5-Phospho-alpha-D-ribosyl)-5,6-dimethylbenzimidazole  (cytosol)
   Genes: S2169

196. alpha-ribazole 5-phosphate phosphatase, EC 3.1.3.73
   N1-(5-Phospho-alpha-D-ribosyl)-5,6-dimethylbenzimidazole + H2O => N1-(alpha-D-ribosyl)-5,6-dimethylbenzimidazole + Phosphate  (cytosol)
   Genes: S0665

197. Adenosylcobalamin 5'-phosphate synthase, EC 2.7.8.26
   Adenosine-GDP-cobinamide + N1-(alpha-D-ribosyl)-5,6-dimethylbenzimidazole => H+ + Adenosylcobalamin + GMP  (cytosol)
   Genes: S2170

198. Adenosylcobalamin phosphate synthase
   Adenosine-GDP-cobinamide + N1-(5-Phospho-alpha-D-ribosyl)-5,6-dimethylbenzimidazole => H+ + Adenosylcobalamin-phosphate + GMP  (cytosol)
   Genes: S2170

199. Adenosylcobalamin phosphate phosphatase
   H2O [periplasm] + Adenosylcobalamin-phosphate [cytosol] => Adenosylcobalamin [cytosol] + Phosphate [periplasm]
   Genes: S0665

200. nicotinic acid mononucleotide pyrophosphorylase, EC 6.3.4.21
   Nicotinate + H2O + ATP + 5-Phospho-alpha-D-ribose 1-diphosphate => ADP + Nicotinate D-ribonucleotide + Diphosphate + Phosphate  (cytosol)
   Genes: S0992

201. NMN nucleosidase, EC 3.2.2.14
   H2O + NMN => alpha-D-Ribose 5-phosphate + Nicotinamide + H+  (cytosol)

202. nicotinamidase, EC 3.5.1.19
   Nicotinamide + H2O => Nicotinate + Ammonium  (cytosol)
   Genes: S1570

203. NAD kinase, EC 2.7.1.23
   ATP + NAD+ => ADP + H+ + NADP+  (cytosol)
   Genes: S2852

204. NAD nucleosidase, EC 3.2.2.5, 3.2.2.6, 3.5.1.-
   H2O + NAD+ => Nicotinamide + H+ + ADPribose  (cytosol)

205. NADP phosphatase, EC 3.1.3.-, 3.1.3.1, 3.1.3.2
   NADP+ + H2O => Phosphate + NAD+  (cytosol)

206. NAD synthase (nh3), EC 6.3.1.5, 6.3.5.1
   Deamino-NAD+ + ATP + Ammonium => H+ + Diphosphate + AMP + NAD+  (cytosol)
   Genes: S1603

207. quinolinate synthase, EC 2.5.1.72
   Iminoaspartate + Dihydroxyacetone phosphate => Quinolinate + 2 H2O + Phosphate  (cytosol)
   Genes: S0562

208. nicotinate-nucleotide diphosphorylase (carboxylating), EC 2.4.2.19
   Quinolinate + 2 H+ + 5-Phospho-alpha-D-ribose 1-diphosphate => Diphosphate + Nicotinate D-ribonucleotide + CO2  (cytosol)
   Genes: S0108

209. thiamine kinase, EC 2.7.1.89
   Thiamin + ATP => ADP + H+ + Thiamin monophosphate  (cytosol)
   Genes: S1190

210. tyrosine lyase, EC 4.1.99.19
   S-Adenosyl-L-methionine + L-Tyrosine + NADPH => NADP+ + p-Cresol + dehydroglycine + H+ + L-Methionine + 5'-Deoxyadenosine  (cytosol)
   Genes: S3672

211. Biotin sulfoxide reductase
   H+ + d-biotin d-sulfoxide + NADH => Biotin + H2O + NAD+  (cytosol)
   Genes: S4184

212. nmn hydrolysis, EC 3.1.3.-, 3.1.3.5
   H2O + NMN => Phosphate + N-Ribosylnicotinamide  (extracellular space)
   Genes: S2974

213. ribosylnicotinamide kinase, EC 2.7.1.22
   N-Ribosylnicotinamide + ATP => ADP + H+ + NMN  (cytosol)
   Genes: S4693

214. Biotin sulfoxide reductase, EC 1.-.-.-
   H+ + d-biotin d-sulfoxide + NADPH => Biotin + NADP+ + H2O  (cytosol)
   Genes: S4184

Genes: S0397, S1236, S0004, S0154, S4270, S2798, S1180, S4384, S1531, S2170, S2770, S0866, S0765, S3843, S3669, S0767, S0359, S0130, S0820, S3819, S3820, S0766, S1357, S0395, S3002, S1295, S3565, S2974, S0772, S0774, S3809, S3286, S0769, S0516, S0514, S1759, S0047, S2526, S3739, S2475, S0574, S3304, S3435, S2514, S0366, S0028, S2445, S0098, S1941, S0102, S0370, S3910, S0166, S0365, S4161, S3112, S1559, S1375, S0501, S3832, S2972, S2973, S0427, S4542, S0024, S1001, S0149, S2991, S4079, S2902, S1297, S2605, S4237, S4298, S3142, S2367, S1364, S3907, S3566, S0374, S2291, S3879, S2290, S2619, S0137, S2749, S2748, S3876, S2747, S2478, S0515, S3074, S0673, S0675, S0768, S3080, S2733, S0620, S2962, S2963, S0775, S0133, S0009, S0776, S0819, S3667, S2612, S2852, S1603, S0992, S4693, S0664, S1570, S2169, S0108, S3445, S0173, S1177, S1175, S0966, S0642, S3092, S3833, S2522, S3841, S2534, S0132, S1795, S0051, S2799, S0546, S2531, S4329, S3688, S0270, S4090, S3826, S4095, S1793, S3851, S0562, S1822, S0360, S0665, S1845, S1844, S1843, S1841, S1842, S1846, S2477, S0504, S2476, S4376, S2473, S2474, S3671, S3673, S0368, thiS, S1190, S0362, S3670, S0537, S3672, S0167, S3881, S3880, S3666, S0003, S4184

Subsystem: Cofactor and Prosthetic Group Biosynthesis